# De Novo Triacylglycerol Biosynthesis TG(24:0/22:5(7Z,10Z,13Z,16Z,19Z)/20:4(5Z,8Z,11Z,14Z)) (PW136631)

Organism: Mus musculus
Category: Metabolic
Propagated by homology from PW021483

## Description
A triglyceride (TG, triacylglycerol, TAG, or triacylglyceride) is an ester derived from glycerol and three fatty acids. Triglycerides are the main constituents of body fat in humans and other animals, as well as vegetable fat. They are also present in the blood to enable the bidirectional transference of adipose fat and blood glucose from the liver, and are a major component of human skin oils. (Wikipedia) De novo biosynthesis of triglycerides is also known as the phosphatidic acid pathway, and it is mainly associated with the liver and adipose tissue. All membrane-localized enzymes are coloured dark green in the image. First, dihydroxyacetone phosphate (or glycerone phosphate) from glycolysis is used by the cytosolic enzyme glycerol-3-phosphate dehydrogenase [NAD(+)] to synthesize sn-glycerol 3-phosphate. Second, the mitochondrial outer membrane enzyme glycerol-3-phosphate acyltransferase esterifies an acyl-group to the sn-1 position of sn-glycerol 3-phosphate to form 1-acyl-sn-glycerol 3-phosphate (lysophosphatidic acid or LPA). The next three steps are localized to the endoplasmic reticulum membrane. The enzyme 1-acyl-sn-glycerol-3-phosphate acyltransferase converts LPA into phosphatidic acid (1,2-diacyl-sn-glycerol 3-phosphate) by esterifying an acyl-group to the sn-2 position of the glycerol backbone. Next, magnesium-dependent phosphatidate phosphatase catalyzes the conversion of phosphatidic acid into diacylglycerol. Last, the enzyme diacylglycerol O-acyltransferase synthesizes triacylglycerol from diacylglycerol and a fatty acyl-CoA.

## Reactions among these elements
1. Dihydroxyacetone phosphate + NADH => Glycerol 3-phosphate + NAD; catalysed by Glycerol-3-phosphate dehydrogenase [NAD(+)], cytoplasmic (Gpd1)
2. Tetracosanoyl-CoA   + Glycerol 3-phosphate => Coenzyme A + LysoPA(24:0/0:0); catalysed by Glycerol-3-phosphate acyltransferase (Gpam)
3. LysoPA(24:0/0:0) + Clupanodonoyl-CoA => Coenzyme A + PA(24:0/22:5(7Z,10Z,13Z,16Z,19Z)); catalysed by 1-Acyl-sn-glycerol-3-phosphate acyltransferase
4. PA(24:0/22:5(7Z,10Z,13Z,16Z,19Z)) + Water => DG(24:0/22:5(7Z,10Z,13Z,16Z,19Z)/0:0) + Phosphate; catalysed by Phosphatidate phosphatase
5. DG(24:0/22:5(7Z,10Z,13Z,16Z,19Z)/0:0) + Arachidonyl-CoA => TG(24:0/22:5(7Z,10Z,13Z,16Z,19Z)/20:4(5Z,8Z,11Z,14Z)) + Coenzyme A; catalysed by Diacylglycerol O-acyltransferase

## Proteins
Glycerol-3-phosphate dehydrogenase [NAD(+)], cytoplasmic (Gpd1, P13707); Glycerol-3-phosphate dehydrogenase [NAD(+)], cytoplasmic (Gpd1, Q5DTS5); Glycerol-3-phosphate acyltransferase; 1-acyl-sn-glycerol-3-phosphate acyltransferase

## Genes in the diagram
Gpam, Agpat1, Lpin1, Dgat1

## Metabolites
Arachidonyl-CoA; Clupanodonoyl-CoA; Coenzyme A; DG(24:0/22:5(7Z,10Z,13Z,16Z,19Z)/0:0); Dihydroxyacetone phosphate; Glycerol 3-phosphate; Hydrogen Ion; LysoPA(24:0/0:0); NAD; NADH; PA(24:0/22:5(7Z,10Z,13Z,16Z,19Z)); Phosphate; Tetracosanoyl-CoA  ; TG(24:0/22:5(7Z,10Z,13Z,16Z,19Z)/20:4(5Z,8Z,11Z,14Z)); Water